# Cardiolipin Biosynthesis CL(i-13:0/i-18:0/a-15:0/i-13:0) (SMP0058880, PW059809)

Organism: Homo sapiens
Category: Disease

## Description
Cardiolipin (CL) is an important component of the inner mitochondrial membrane where it constitutes about 20% of the total lipid composition. It is essential for the optimal function of numerous enzymes that are involved in mitochondrial energy metabolism. (Wikipedia) Cardiolipin biosynthesis occurs mainly in the mitochondria, but there also exists an alternative synthesis route for CDP-diacylglycerol that takes place in the endoplasmic reticulum. This second route may supplement this pathway. All membrane-localized enzymes are coloured dark green in the image. First, dihydroxyacetone phosphate (or glycerone phosphate) from glycolysis is used by the cytosolic enzyme glycerol-3-phosphate dehydrogenase [NAD(+)] to synthesize sn-glycerol 3-phosphate. Second, the mitochondrial outer membrane enzyme glycerol-3-phosphate acyltransferase esterifies an acyl-group to the sn-1 position of sn-glycerol 3-phosphate to form 1-acyl-sn-glycerol 3-phosphate (lysophosphatidic acid or LPA). Third, the enzyme 1-acyl-sn-glycerol-3-phosphate acyltransferase converts LPA into phosphatidic acid (PA or 1,2-diacyl-sn-glycerol 3-phosphate) by esterifying an acyl-group to the sn-2 position of the glycerol backbone. PA is then transferred to the inner mitochondrial membrane to continue cardiolipin synthesis. Fourth, magnesium-dependent phosphatidate cytidylyltransferase catalyzes the conversion of PA into CDP-diacylglycerol. Fifth, CDP-diacylglycerol--glycerol-3-phosphate 3-phosphatidyltransferase synthesizes phosphatidylglycerophosphate (PGP). Sixth, phosphatidylglycerophosphatase and protein-tyrosine phosphatase dephosphorylates PGP to form phosphatidylglycerol (PG). Last, cardiolipin synthase catalyzes the synthesis of cardiolipin by transferring a phosphatidyl group from a second CDP-diacylglycerol to PG. It requires a divalent metal cation cofactor. Newly synthesized cardiolipins undergo remodeling, a process carried out by the enzyme tafazzin. A mutated tafazzin gene disrupts this post-synthetic remodeling and causes Barth syndrome (BTHS), an X-linked human disease (PMID: 16973164). BTHS patients seem to lack acyl specificity and consequently, many potential cardiolipin species can exist (PMID: 16226238).

## Reactions
1. NADH + Dihydroxyacetone phosphate + Hydrogen Ion => NAD + Glycerol 3-phosphate; enzyme: Glycerol-3-phosphate dehydrogenase [NAD(+)], cytoplasmic (GPD1)
2. Isotridecanoyl-CoA + Glycerol 3-phosphate => Coenzyme A + LPA(i-13:0/0:0); enzyme: Glycerol-3-phosphate acyltransferase 1, mitochondrial (GPAM)
3. LPA(i-13:0/0:0) + Isooctadecanoyl-CoA => Coenzyme A + PA(i-13:0/i-18:0); enzyme: 1-acyl-sn-glycerol-3-phosphate acyltransferase epsilon (AGPAT5)
4. Cytidine triphosphate + PA(i-13:0/i-18:0) => CDP-DG(i-13:0/i-18:0) + Pyrophosphate; enzyme: Phosphatidate cytidylyltransferase 2 (CDS2); EC 2.7.7.41
5. CDP-DG(i-13:0/i-18:0) + Glycerol 3-phosphate => Cytidine monophosphate + PGP(i-13:0/i-18:0); enzyme: CDP-diacylglycerol--glycerol-3-phosphate 3-phosphatidyltransferase, mitochondrial (PGS1); EC 2.7.8.5
6. PGP(i-13:0/i-18:0) + Water => PG(i-13:0/i-18:0) + Phosphate; enzyme: Phosphatidylglycerophosphatase and protein-tyrosine phosphatase 1 (PTPMT1)
7. PG(i-13:0/i-18:0) + CDP-DG(a-15:0/i-13:0) => Cytidine monophosphate + CL(i-13:0/i-18:0/a-15:0/i-13:0); enzyme: Cardiolipin synthase (CRLS1)

## Linked pathways
Glycolysis via Dihydroxyacetone phosphate

## Proteins
Phosphatidate cytidylyltransferase 2 (CDS2, O95674); Cardiolipin synthase (CRLS1, Q9UJA2); CDP-diacylglycerol--glycerol-3-phosphate 3-phosphatidyltransferase, mitochondrial (PGS1, Q32NB8); Glycerol-3-phosphate acyltransferase 1, mitochondrial (GPAM, Q9HCL2); Glycerol-3-phosphate dehydrogenase [NAD(+)], cytoplasmic (GPD1, P21695); Phosphatidylglycerophosphatase and protein-tyrosine phosphatase 1 (PTPMT1, Q8WUK0); 1-acyl-sn-glycerol-3-phosphate acyltransferase epsilon (AGPAT5, Q9NUQ2)

## Metabolites
CDP-DG(a-15:0/i-13:0); CDP-DG(i-13:0/i-18:0); CL(i-13:0/i-18:0/a-15:0/i-13:0); Coenzyme A; Cytidine monophosphate; Cytidine triphosphate; Dihydroxyacetone phosphate; Glycerol 3-phosphate; Hydrogen Ion; Isooctadecanoyl-CoA; Isotridecanoyl-CoA; LPA(i-13:0/0:0); NAD; NADH; PA(i-13:0/i-18:0); PG(i-13:0/i-18:0); PGP(i-13:0/i-18:0); Phosphate; Pyrophosphate; Water

## References
PMID 16678169, PMID 21173190, PMID 22409430, PMID 18238778, PMID 16460752, PMID 24549054, PMID 7772607, PMID 14702039, PMID 17974005